# Microbial metabolism in diverse environments - Caldimonas brevitalea (part 1 of 2)
KEGG pathway pbh01120
Organism: Caldimonas brevitalea (Prokaryotes > Bacteria > Betaproteobacteria > Caldimonas)
Genes are placed on KEGG's reference pathway by orthology. The organism may not use every step.
Class: Pathway map

[Reductive pentose phosphate cycle (Calvin cycle) (module M00165, complete in this genome)]
(1) CO2 + D-Ribulose 1,5-bisphosphate <=> 3-Phospho-D-glycerate. D-Ribulose 1,5-bisphosphate + CO2 + H2O <=> 2 3-Phospho-D-glycerate (R00024, EC 4.1.1.39). Catalysed by ribulose-bisphosphate carboxylase large chain: rbcL (AAW51_5056); ribulose-bisphosphate carboxylase small chain: rbcS (AAW51_5057).
(2) 3-Phospho-D-glycerate <=> 3-Phospho-D-glyceroyl phosphate. ATP + 3-Phospho-D-glycerate <=> ADP + 3-Phospho-D-glyceroyl phosphate (R01512, EC 2.7.2.3). Catalysed by phosphoglycerate kinase: AAW51_0935.
(3) 3-Phospho-D-glyceroyl phosphate <=> D-Glyceraldehyde 3-phosphate. D-Glyceraldehyde 3-phosphate + Orthophosphate + NAD+ <=> 3-Phospho-D-glyceroyl phosphate + NADH + H+ (R01061, EC 1.2.1.12). Catalysed by glyceraldehyde 3-phosphate dehydrogenase (phosphorylating): AAW51_0330.
(4) D-Glyceraldehyde 3-phosphate <=> Glycerone phosphate (R01015, EC 5.3.1.1). Catalysed by triosephosphate isomerase (TIM): AAW51_1734.
(5) D-Glyceraldehyde 3-phosphate + Glycerone phosphate <=> D-Fructose 1,6-bisphosphate. D-Fructose 1,6-bisphosphate <=> Glycerone phosphate + D-Glyceraldehyde 3-phosphate (R01068, EC 4.1.2.13). Catalysed by fructose-bisphosphate aldolase, class II: AAW51_0932; fructose-bisphosphate aldolase, class I: AAW51_0205.
(6) D-Fructose 1,6-bisphosphate <=> D-Fructose 6-phosphate. D-Fructose 1,6-bisphosphate + H2O <=> D-Fructose 6-phosphate + Orthophosphate (R00762, EC 3.1.3.11). Catalysed by fructose-1,6-bisphosphatase I: AAW51_3945, AAW51_5059.
(7) D-Fructose 6-phosphate + D-Glyceraldehyde 3-phosphate <=> D-Erythrose 4-phosphate + D-Xylulose 5-phosphate (R01067, EC 2.2.1.1). Catalysed by transketolase: AAW51_0329, AAW51_5061.
(8) D-Erythrose 4-phosphate + Glycerone phosphate <=> Sedoheptulose 1,7-bisphosphate. Sedoheptulose 1,7-bisphosphate <=> Glycerone phosphate + D-Erythrose 4-phosphate (R01829, EC 4.1.2.13). Catalysed by fructose-bisphosphate aldolase, class II: AAW51_0932; fructose-bisphosphate aldolase, class I: AAW51_0205.
(9) From the product of step 7: D-Erythrose 4-phosphate + D-Fructose 6-phosphate <=> Sedoheptulose 7-phosphate + D-Glyceraldehyde 3-phosphate. Sedoheptulose 7-phosphate + D-Glyceraldehyde 3-phosphate <=> D-Erythrose 4-phosphate + D-Fructose 6-phosphate (R08575, EC 2.2.1.2). Catalysed by transaldolase: AAW51_0974.
(10) From the product of step 8: Sedoheptulose 1,7-bisphosphate <=> Sedoheptulose 7-phosphate. Reaction R01845. No gene is listed for this step.
(11) Sedoheptulose 7-phosphate + D-Glyceraldehyde 3-phosphate <=> D-Ribose 5-phosphate + D-Xylulose 5-phosphate (R01641, EC 2.2.1.1). Catalysed by transketolase: AAW51_0329, AAW51_5061.
(12) D-Ribose 5-phosphate <=> D-Ribulose 5-phosphate (R01056, EC 5.3.1.6). Catalysed by ribose 5-phosphate isomerase A: rpiA (AAW51_3176).
(13) From the product of step 11: D-Xylulose 5-phosphate <=> D-Ribulose 5-phosphate. D-Ribulose 5-phosphate <=> D-Xylulose 5-phosphate (R01529, EC 5.1.3.1). Catalysed by ribulose-phosphate 3-epimerase: rpe (AAW51_4948).
(14) D-Ribulose 5-phosphate <=> D-Ribulose 1,5-bisphosphate. ATP + D-Ribulose 5-phosphate <=> ADP + D-Ribulose 1,5-bisphosphate (R01523, EC 2.7.1.19). Catalysed by phosphoribulokinase: AAW51_5060.

[Methylcitrate cycle (module M00982, complete in this genome)]
(1) Oxaloacetate + Propanoyl-CoA <=> 2-Methylcitrate. 2-Methylcitrate + CoA <=> Propanoyl-CoA + Oxaloacetate + H2O (R00931, EC 2.3.3.5). Catalysed by 2-methylcitrate synthase: prpC (AAW51_3456).
(2) 2-Methylcitrate <=> 2-Methyl-trans-aconitate. 2-Methylcitrate <=> 2-Methyl-trans-aconitate + H2O (R11263, EC 4.2.1.117). Catalysed by 2-methylcitrate dehydratase (2-methyl-trans-aconitate forming): AAW51_3455.
(3) 2-Methyl-trans-aconitate <=> (Z)-But-2-ene-1,2,3-tricarboxylate (R11264, EC 5.3.3.-). Catalysed by 2-methylaconitate isomerase: AAW51_3454.
(4) (Z)-But-2-ene-1,2,3-tricarboxylate <=> (2S,3R)-3-Hydroxybutane-1,2,3-tricarboxylate. (2S,3R)-3-Hydroxybutane-1,2,3-tricarboxylate <=> (Z)-But-2-ene-1,2,3-tricarboxylate + H2O (R04425, EC 4.2.1.99). Catalysed by aconitate hydratase 2 / 2-methylisocitrate dehydratase: acnB (AAW51_1573); aconitate hydratase A / 2-methylisocitrate dehydratase: AAW51_1570.
(5) (2S,3R)-3-Hydroxybutane-1,2,3-tricarboxylate <=> Succinate. (2S,3R)-3-Hydroxybutane-1,2,3-tricarboxylate <=> Pyruvate + Succinate (R00409, EC 4.1.3.30). Catalysed by isocitrate/methylisocitrate lyase: AAW51_2980; methylisocitrate lyase: prpB (AAW51_3457).
(6) Succinate <=> Fumarate. Quinone + Succinate <=> Hydroquinone + Fumarate (R02164, EC 1.3.5.1). Catalysed by succinate dehydrogenase flavoprotein subunit: sdhA (AAW51_1580); succinate dehydrogenase iron-sulfur subunit: sdhB (AAW51_1581); succinate dehydrogenase cytochrome b subunit: sdhC (AAW51_1578); succinate dehydrogenase membrane anchor subunit: sdhD (AAW51_1579).
(7) Fumarate <=> (S)-Malate. (S)-Malate <=> Fumarate + H2O (R01082, EC 4.2.1.2). Catalysed by fumarate hydratase, class I: AAW51_1715; fumarate hydratase, class II: AAW51_5544.
(8) (S)-Malate <=> Oxaloacetate. (S)-Malate + NAD+ <=> Oxaloacetate + NADH + H+ (R00342, EC 1.1.1.37). Catalysed by malate dehydrogenase: mdh (AAW51_1576).

[Denitrification, nitrate => nitrogen (module M00529, complete in this genome)]
(1) Nitrate <=> Nitrite. Nitrite + Acceptor + H2O <=> Nitrate + Reduced acceptor (R00798, EC 1.7.99.-). Catalysed by assimilatory nitrate reductase catalytic subunit: nasA (AAW51_3255); nitrate reductase (cytochrome): napA (AAW51_1621); nitrate reductase (cytochrome), electron transfer subunit: napB (AAW51_1622).
- Alternative to step 1: Nitrate => Nitrite. 2 Ferrocytochrome + Nitrate <=> 2 Ferricytochrome + Nitrite + H2O (R03071, EC 1.9.6.1). Catalysed by nitrate reductase (cytochrome): napA.
(2) Nitrite <=> Nitric oxide. Nitric oxide + H2O + Ferricytochrome c <=> Nitrite + Ferrocytochrome c + H+ (R00783, EC 1.7.2.1). Catalysed by nitrite reductase (NO-forming): nirK (AAW51_4183), AAW51_4186. Alternatively: Nitric oxide + H2O + Oxidized azurin <=> Nitrite + Reduced azurin + H+ (R00785, EC 1.7.2.1). Catalysed by nitrite reductase (NO-forming): nirK, AAW51_4186.
(3) Nitric oxide <=> Nitrous oxide. 2 Nitric oxide + 2 Ferrocytochrome c + 2 H+ <=> Nitrous oxide + 2 Ferricytochrome c + H2O (R00294, EC 1.7.2.5). Catalysed by nitric oxide reductase subunit C: norC (AAW51_4189); nitric oxide reductase subunit B: norB (AAW51_4190), norB (AAW51_4198).
(4) Nitrous oxide <=> Nitrogen. Nitrogen + 2 Ferricytochrome c + H2O <=> Nitrous oxide + 2 Ferrocytochrome c + 2 H+ (R02804, EC 1.7.2.4). Catalysed by nitrous-oxide reductase: nosZ (AAW51_4116).

[Entner-Doudoroff pathway, glucose-6P => glyceraldehyde-3P + pyruvate (module M00008, complete in this genome)]
(1) beta-D-Glucose 6-phosphate <=> D-Glucono-1,5-lactone 6-phosphate. beta-D-Glucose 6-phosphate + NADP+ <=> D-Glucono-1,5-lactone 6-phosphate + NADPH + H+ (R02736, EC 1.1.1.363, 1.1.1.49). Catalysed by glucose-6-phosphate 1-dehydrogenase: AAW51_0973.
(2) D-Glucono-1,5-lactone 6-phosphate <=> 6-Phospho-D-gluconate. D-Glucono-1,5-lactone 6-phosphate + H2O <=> 6-Phospho-D-gluconate (R02035, EC 3.1.1.31). Catalysed by 6-phosphogluconolactonase: pgl (AAW51_4394).
(3) 6-Phospho-D-gluconate <=> 2-Dehydro-3-deoxy-6-phospho-D-gluconate. 6-Phospho-D-gluconate <=> 2-Dehydro-3-deoxy-6-phospho-D-gluconate + H2O (R02036, EC 4.2.1.12). Catalysed by phosphogluconate dehydratase: edd (AAW51_1463).
(4) 2-Dehydro-3-deoxy-6-phospho-D-gluconate <=> D-Glyceraldehyde 3-phosphate + Pyruvate (R05605, EC 4.1.2.14). Catalysed by 2-dehydro-3-deoxyphosphogluconate aldolase / (4S)-4-hydroxy-2-oxoglutarate aldolase: eda (AAW51_1464).

[Assimilatory nitrate reduction, nitrate => ammonia (module M00531, complete in this genome)]
(1) Nitrate <=> Nitrite. Reaction R00798 (nasA, napA, napB), as in step 1 of module M00529.
(2) Nitrite <=> Ammonia. Ammonia + 3 NAD+ + 2 H2O <=> Nitrite + 3 NADH + 3 H+ (R00787, EC 1.7.1.15, 1.7.1.4). Catalysed by nitrite reductase (NADH) large subunit: nirB (AAW51_1876); nitrite reductase (NADH) small subunit: nirD (AAW51_1875); nitrite reductase [NAD(P)H] small subunit: nirD (AAW51_3254); nitrite reductase [NAD(P)H] large subunit: nirB (AAW51_3253). Alternatively: Ammonia + 3 NADP+ + 2 H2O <=> Nitrite + 3 NADPH + 3 H+ (R00789, EC 1.7.1.4). Catalysed by nitrite reductase [NAD(P)H] small subunit: nirD; nitrite reductase [NAD(P)H] large subunit: nirB.

[Phosphate acetyltransferase-acetate kinase pathway, acetyl-CoA => acetate (module M00579, complete in this genome)]
(1) Acetyl-CoA <=> Acetyl phosphate. Acetyl-CoA + Orthophosphate <=> CoA + Acetyl phosphate (R00230, EC 2.3.1.8). Catalysed by phosphate acetyltransferase: AAW51_2633.
(2) Acetyl phosphate <=> Acetate. ATP + Acetate <=> ADP + Acetyl phosphate (R00315, EC 2.7.2.1). Catalysed by acetate kinase: ackA (AAW51_2632).

[Pentose phosphate pathway (Pentose phosphate cycle) (module M00004, partly present)]
(1) beta-D-Glucose 6-phosphate <=> D-Glucono-1,5-lactone 6-phosphate. Reaction R02736 (AAW51_0973), as in step 1 of module M00008. Alternatively: beta-D-Glucose 6-phosphate + NAD+ <=> D-Glucono-1,5-lactone 6-phosphate + NADH + H+ (R10907, EC 1.1.1.363). Catalysed by glucose-6-phosphate 1-dehydrogenase: AAW51_0973.
(2) D-Glucono-1,5-lactone 6-phosphate <=> 6-Phospho-D-gluconate. Reaction R02035 (pgl), as in step 2 of module M00008.
(3) 6-Phospho-D-gluconate <=> D-Ribulose 5-phosphate. Reaction R01528 or R10221. No gene is listed for this step.
(4) D-Ribulose 5-phosphate <=> D-Xylulose 5-phosphate. Reaction R01529 (rpe), as in step 13 of module M00165.
(5) From the product of step 3: D-Ribulose 5-phosphate <=> D-Ribose 5-phosphate. Reaction R01056 (rpiA), as in step 12 of module M00165.
(6) D-Ribose 5-phosphate + D-Xylulose 5-phosphate <=> Sedoheptulose 7-phosphate + D-Glyceraldehyde 3-phosphate. Reaction R01641 (AAW51_0329, AAW51_5061), as in step 11 of module M00165.
(7) Sedoheptulose 7-phosphate + D-Glyceraldehyde 3-phosphate <=> D-Erythrose 4-phosphate + D-Fructose 6-phosphate. Reaction R08575 (AAW51_0974), as in step 9 of module M00165.
(8) D-Erythrose 4-phosphate + D-Xylulose 5-phosphate <=> D-Fructose 6-phosphate + D-Glyceraldehyde 3-phosphate. Reaction R01067 (AAW51_0329, AAW51_5061), as in step 7 of module M00165.
(9) D-Fructose 6-phosphate <=> alpha-D-Glucose 6-phosphate. alpha-D-Glucose 6-phosphate <=> D-Fructose 6-phosphate (R13199, EC 5.3.1.9). Catalysed by glucose-6-phosphate isomerase: AAW51_0975.
(10) alpha-D-Glucose 6-phosphate <=> beta-D-Glucose 6-phosphate (R02739, EC 5.1.3.15, 5.3.1.9). Catalysed by glucose-6-phosphate 1-epimerase: AAW51_3598; glucose-6-phosphate isomerase: AAW51_0975.

[Reductive citrate cycle (Arnon-Buchanan cycle) (module M00173, partly present)]
(1) Acetyl-CoA <=> Pyruvate. Reaction R01196 or R10866. No gene is listed for this step.
(2) Pyruvate <=> Phosphoenolpyruvate. ATP + Pyruvate + H2O <=> AMP + Phosphoenolpyruvate + Orthophosphate (R00199, EC 2.7.9.2). Catalysed by pyruvate, water dikinase: pps (AAW51_2326).
(3) Phosphoenolpyruvate <=> Oxaloacetate. Orthophosphate + Oxaloacetate <=> H2O + Phosphoenolpyruvate + CO2 (R00345, EC 4.1.1.31). Catalysed by phosphoenolpyruvate carboxylase: ppc (AAW51_4416).
(4) Oxaloacetate <=> (S)-Malate. Reaction R00342 (mdh), as in step 8 of module M00982.
(5) (S)-Malate <=> Fumarate. Reaction R01082 (AAW51_1715, AAW51_5544), as in step 7 of module M00982.
(6) Fumarate <=> Succinate. Reaction R02164 (sdhA, sdhB, sdhC, sdhD), as in step 6 of module M00982.
(7) Succinate <=> Succinyl-CoA. ATP + Succinate + CoA <=> ADP + Orthophosphate + Succinyl-CoA (R00405, EC 6.2.1.5). Catalysed by succinyl-CoA synthetase alpha subunit: sucD (AAW51_0105); succinyl-CoA synthetase beta subunit: sucC (AAW51_0106).
(8) Succinyl-CoA <=> 2-Oxoglutarate. Reaction R01197. No gene is listed for this step.
(9) 2-Oxoglutarate <=> Isocitrate. Isocitrate + NADP+ <=> 2-Oxoglutarate + CO2 + NADPH + H+ (R00267, EC 1.1.1.42). Catalysed by isocitrate dehydrogenase: AAW51_1968.
(10) Isocitrate <=> cis-Aconitate. Isocitrate <=> cis-Aconitate + H2O (R01900, EC 4.2.1.3). Catalysed by aconitate hydratase 2 / 2-methylisocitrate dehydratase: acnB; aconitate hydratase A / 2-methylisocitrate dehydratase: AAW51_1570.
(11) cis-Aconitate <=> Citrate. Citrate <=> cis-Aconitate + H2O (R01325, EC 4.2.1.3). Catalysed by aconitate hydratase 2 / 2-methylisocitrate dehydratase: acnB; aconitate hydratase A / 2-methylisocitrate dehydratase: AAW51_1570.
(12) Citrate <=> (3S)-Citryl-CoA. Reaction R01322. No gene is listed for this step.
(13) (3S)-Citryl-CoA <=> Oxaloacetate + Acetyl-CoA. Reaction R00354. No gene is listed for this step.

[Formaldehyde assimilation, serine pathway (module M00346, partly present)]
(1) Glycine <=> L-Serine. 5,10-Methylenetetrahydrofolate + Glycine + H2O <=> Tetrahydrofolate + L-Serine (R00945, EC 2.1.2.1). Catalysed by glycine hydroxymethyltransferase: glyA (AAW51_0369), glyA (AAW51_1451).
(2) L-Serine <=> Hydroxypyruvate. Reaction R00588. No gene is listed for this step.
(3) Hydroxypyruvate <=> D-Glycerate. D-Glycerate + NAD+ <=> Hydroxypyruvate + NADH + H+ (R01388, EC 1.1.1.81). Catalysed by glyoxylate/hydroxypyruvate/2-ketogluconate reductase: AAW51_2041.
(4) D-Glycerate <=> 2-Phospho-D-glycerate. D-Glycerate + ATP <=> 2-Phospho-D-glycerate + ADP (R08572, EC 2.7.1.165). Catalysed by glycerate 2-kinase: ttuD (AAW51_1330).
(5) 2-Phospho-D-glycerate <=> Phosphoenolpyruvate. 2-Phospho-D-glycerate <=> Phosphoenolpyruvate + H2O (R00658, EC 4.2.1.11). Catalysed by enolase 1/2/3: AAW51_3282.
(6) Phosphoenolpyruvate <=> Oxaloacetate. Reaction R00345 (ppc), as in step 3 of module M00173.
(7) Oxaloacetate <=> (S)-Malate. Reaction R00342 (mdh), as in step 8 of module M00982.
(8) (S)-Malate <=> L-Malyl-CoA. Reaction R01256. No gene is listed for this step.
(9) L-Malyl-CoA <=> Glyoxylate. Reaction R00473. No gene is listed for this step.
(10) Glyoxylate <=> Glycine. Reaction R00588. No gene is listed for this step.

[Ectoine biosynthesis, aspartate => ectoine (module M00033, partly present)]
(1) L-Aspartate <=> 4-Phospho-L-aspartate. ATP + L-Aspartate <=> ADP + 4-Phospho-L-aspartate (R00480, EC 2.7.2.4). Catalysed by aspartate kinase: lysC (AAW51_1981).
(2) 4-Phospho-L-aspartate <=> L-Aspartate 4-semialdehyde. L-Aspartate 4-semialdehyde + Orthophosphate + NADP+ <=> 4-Phospho-L-aspartate + NADPH + H+ (R02291, EC 1.2.1.11). Catalysed by aspartate-semialdehyde dehydrogenase: asd (AAW51_1587).
(3) L-Aspartate 4-semialdehyde <=> L-2,4-Diaminobutanoate. L-Glutamate + L-Aspartate 4-semialdehyde <=> 2-Oxoglutarate + L-2,4-Diaminobutanoate (R06977, EC 2.6.1.76). Catalysed by diaminobutyrate-2-oxoglutarate transaminase: AAW51_2717, AAW51_2718, AAW51_2781.
(4) L-2,4-Diaminobutanoate <=> N(gamma)-Acetyldiaminobutyrate. Reaction R06978. No gene is listed for this step.
(5) N(gamma)-Acetyldiaminobutyrate <=> Ectoine. Reaction R06979. No gene is listed for this step.

[Dimethylsulfoniopropionate (DMSP) degradation, demethylation pathway, DMSP => methanethiol (module M00990, partly present)]
(1) S,S-Dimethyl-beta-propiothetin <=> 3-(Methylthio)propanoate. Reaction R10333. No gene is listed for this step.
(2) 3-(Methylthio)propanoate <=> 3-(Methylthio)propanoyl-CoA. ATP + 3-(Methylthio)propanoate + CoA <=> AMP + Diphosphate + 3-(Methylthio)propanoyl-CoA (R10820, EC 6.2.1.44). Catalysed by 3-(methylthio)propionyl---CoA ligase: AAW51_2599.
(3) 3-(Methylthio)propanoyl-CoA <=> 3-(Methylthio)acryloyl-CoA. 3-(Methylthio)propanoyl-CoA + Acceptor <=> 3-(Methylthio)acryloyl-CoA + Reduced acceptor (R11130, EC 1.3.99.41). Catalysed by 3-(methylsulfanyl)propanoyl-CoA dehydrogenase: AAW51_1914, AAW51_4540.
(4) 3-(Methylthio)acryloyl-CoA <=> Methanethiol + Acetaldehyde. 3-(Methylthio)acryloyl-CoA + 2 H2O <=> Acetaldehyde + Methanethiol + CoA + CO2 (R10936, EC 4.2.1.155). Catalysed by (methylthio)acryloyl-CoA hydratase: AAW51_0441.

[Further reactions]
- Acetyl-CoA <=> Malonyl-CoA. ATP + Acetyl-CoA + HCO3- <=> ADP + Orthophosphate + Malonyl-CoA (R00742, EC 6.4.1.2). Catalysed by acetyl-CoA carboxylase, biotin carboxylase subunit: accC (AAW51_1058); acetyl-CoA carboxylase carboxyl transferase subunit alpha: accA (AAW51_1979); acetyl-CoA carboxylase carboxyl transferase subunit beta: accD (AAW51_1593); acetyl-CoA carboxylase biotin carboxyl carrier protein: accB (AAW51_1059).
- 3-Hydroxypropionyl-CoA <=> Propenoyl-CoA. 3-Hydroxypropionyl-CoA <=> Propenoyl-CoA + H2O (R03045, EC 4.2.1.17). Catalysed by enoyl-CoA hydratase: paaF (AAW51_4495).
- Crotonoyl-CoA <=> (S)-3-Hydroxybutanoyl-CoA. (S)-3-Hydroxybutanoyl-CoA <=> Crotonoyl-CoA + H2O (R03026, EC 4.2.1.17). Catalysed by enoyl-CoA hydratase: paaF.
- (S)-3-Hydroxybutanoyl-CoA <=> Acetoacetyl-CoA. (S)-3-Hydroxybutanoyl-CoA + NAD+ <=> Acetoacetyl-CoA + NADH + H+ (R01975, EC 1.1.1.35). Catalysed by 3-hydroxyacyl-CoA dehydrogenase: fadN (AAW51_2440), fadN (AAW51_2605), fadN (AAW51_4538).
- Acetoacetyl-CoA <=> Acetyl-CoA. 2 Acetyl-CoA <=> CoA + Acetoacetyl-CoA (R00238, EC 2.3.1.16, 2.3.1.9). Catalysed by acetyl-CoA C-acetyltransferase: AAW51_2904, AAW51_4699; acetyl-CoA acyltransferase: AAW51_2607, fadA (AAW51_4537), fadA (AAW51_5134).
- 2-Hydroxymuconate <=> gamma-Oxalocrotonate (R03966, EC 5.3.2.6). Catalysed by 4-oxalocrotonate tautomerase: praC (AAW51_0070), praC (AAW51_5195).
- 2-Hydroxy-5-methyl-cis,cis-muconate <=> 2-Oxo-5-methyl-cis-muconate (R05389, EC 5.3.2.6). Catalysed by 4-oxalocrotonate tautomerase: praC.
- Acetoacetyl-CoA <=> (R)-3-Hydroxybutanoyl-CoA. (R)-3-Hydroxybutanoyl-CoA + NADP+ <=> Acetoacetyl-CoA + NADPH + H+ (R01977, EC 1.1.1.36). Catalysed by acetoacetyl-CoA reductase: AAW51_2903.
- Oxaloacetate + Acetyl-CoA <=> Citrate. Citrate + CoA <=> Acetyl-CoA + H2O + Oxaloacetate (R00351, EC 2.3.3.1, 2.3.3.5). Catalysed by citrate synthase: AAW51_1583; 2-methylcitrate synthase: prpC.
- Isocitrate <=> Oxalosuccinate. Isocitrate + NADP+ <=> Oxalosuccinate + NADPH + H+ (R01899, EC 1.1.1.42). Catalysed by isocitrate dehydrogenase: AAW51_1968.
- Oxalosuccinate <=> 2-Oxoglutarate. Oxalosuccinate <=> 2-Oxoglutarate + CO2 (R00268, EC 1.1.1.42). Catalysed by isocitrate dehydrogenase: AAW51_1968.
- 2-Oxoglutarate <=> L-Glutamate. L-Glutamate + NADP+ + H2O <=> 2-Oxoglutarate + Ammonia + NADPH + H+ (R00248, EC 1.4.1.13, 1.4.1.3). Catalysed by glutamate dehydrogenase (NAD(P)+): AAW51_3907; glutamate synthase (NADPH) large chain: gltB (AAW51_0964); glutamate synthase (NADPH) small chain: gltD (AAW51_0965).
- 5-Oxopentanoate <=> Glutarate. 5-Oxopentanoate + NAD+ + H2O <=> Glutarate + NADH + H+ (R02401, EC 1.2.1.20). Catalysed by succinate-semialdehyde dehydrogenase / glutarate-semialdehyde dehydrogenase: gabD (AAW51_1678).
- Glutarate <=> Glutaryl-CoA. Glutarate + Succinyl-CoA <=> Glutaryl-CoA + Succinate (R13035, EC 2.8.3.-). Catalysed by glutaryl-CoA transferase: AAW51_4366.
- Glutaryl-CoA <=> Crotonoyl-CoA. Glutaryl-CoA + Electron-transferring flavoprotein <=> Crotonoyl-CoA + Reduced electron-transferring flavoprotein + CO2 (R02488, EC 1.3.8.6). Catalysed by glutaryl-CoA dehydrogenase: AAW51_4365.
- L-2-Aminoadipate 6-semialdehyde <=> L-2-Aminoadipate (R13037). Catalysed by L-aminoadipate-semialdehyde dehydrogenase: AAW51_3097.
- 2-(1,2-Epoxy-1,2-dihydrophenyl)acetyl-CoA <=> 2-Oxepin-2(3H)-ylideneacetyl-CoA (R09837, EC 5.3.3.18). Catalysed by 2-(1,2-epoxy-1,2-dihydrophenyl)acetyl-CoA isomerase: paaG (AAW51_0437).
- 3-Oxo-5,6-dehydrosuberyl-CoA <=> 5-Carboxy-2-pentenoyl-CoA. 3-Oxo-5,6-dehydrosuberyl-CoA + CoA <=> 5-Carboxy-2-pentenoyl-CoA + Acetyl-CoA (R09839, EC 2.3.1.223). Catalysed by 2-(1,2-epoxy-1,2-dihydrophenyl)acetyl-CoA isomerase: paaG.
- 5-Carboxy-2-pentenoyl-CoA <=> (3S)-3-Hydroxyadipyl-CoA. 5-Carboxy-2-pentenoyl-CoA + H2O <=> (3S)-3-Hydroxyadipyl-CoA (R06942, EC 4.2.1.17). Catalysed by enoyl-CoA hydratase: paaF.
- (3S)-3-Hydroxyadipyl-CoA <=> 3-Oxoadipyl-CoA. (3S)-3-Hydroxyadipyl-CoA + NAD+ <=> 3-Oxoadipyl-CoA + NADH + H+ (R06941, EC 1.1.1.157). Catalysed by 3-hydroxybutyryl-CoA dehydrogenase: paaH (AAW51_3860).
- 3-Oxoadipyl-CoA <=> Succinyl-CoA. Succinyl-CoA + Acetyl-CoA <=> CoA + 3-Oxoadipyl-CoA (R00829, EC 2.3.1.16). Catalysed by acetyl-CoA acyltransferase: AAW51_2607, fadA.
- Acetate <=> Acetyl-CoA. ATP + Acetate + CoA <=> AMP + Diphosphate + Acetyl-CoA (R00235, EC 6.2.1.1). Catalysed by acetyl-CoA synthetase: AAW51_1716.
- 10-Formyltetrahydrofolate <=> 5,10-Methenyltetrahydrofolate. 5,10-Methenyltetrahydrofolate + H2O <=> 10-Formyltetrahydrofolate + H+ (R01655, EC 3.5.4.9). Catalysed by methylenetetrahydrofolate dehydrogenase (NADP+) / methenyltetrahydrofolate cyclohydrolase: folD (AAW51_3173).
- 5,10-Methenyltetrahydrofolate <=> 5,10-Methylenetetrahydrofolate. 5,10-Methylenetetrahydrofolate + NADP+ <=> 5,10-Methenyltetrahydrofolate + NADPH (R01220, EC 1.5.1.5). Catalysed by methylenetetrahydrofolate dehydrogenase (NADP+) / methenyltetrahydrofolate cyclohydrolase: folD.
- 5,10-Methylenetetrahydrofolate <=> 5-Methyltetrahydrofolate. 5-Methyltetrahydrofolate + NAD+ <=> 5,10-Methylenetetrahydrofolate + NADH + H+ (R07168, EC 1.5.1.54). Catalysed by methylenetetrahydrofolate reductase (NADH): metF (AAW51_0938).
- Maleic acid <=> Fumarate (R01087, EC 5.2.1.1). Catalysed by maleate isomerase: nicE (AAW51_5193).
- (2R)-3-Sulfolactate <=> 3-Sulfopyruvate. (2R)-3-Sulfolactate + NAD+ <=> 3-Sulfopyruvate + NADH + H+ (R07136, EC 1.1.1.37). Catalysed by malate dehydrogenase: mdh.
- 3-Oxopropanoate <=> Acetyl-CoA. 3-Oxopropanoate + CoA + NAD+ <=> Acetyl-CoA + CO2 + NADH + H+ (R00705, EC 1.2.1.18, 1.2.1.27). Catalysed by malonate-semialdehyde dehydrogenase (acetylating) / methylmalonate-semialdehyde dehydrogenase: mmsA (AAW51_5155).
- 3-Oxopropanoate <=> Acetyl-CoA. 3-Oxopropanoate + CoA + NADP+ <=> Acetyl-CoA + CO2 + NADPH + H+ (R00706, EC 1.2.1.18). Catalysed by malonate-semialdehyde dehydrogenase (acetylating) / methylmalonate-semialdehyde dehydrogenase: mmsA.
- (S)-Malate <=> Pyruvate + CO2. (S)-Malate + NADP+ <=> Pyruvate + CO2 + NADPH + H+ (R00216, EC 1.1.1.40). Catalysed by malate dehydrogenase (oxaloacetate-decarboxylating)(NADP+): AAW51_0271, AAW51_0809.
- Sulfate <=> Adenylyl sulfate. ATP + Sulfate <=> Diphosphate + Adenylyl sulfate (R00529, EC 2.7.7.4). Catalysed by sulfate adenylyltransferase subunit 1: cysN (AAW51_2028); sulfate adenylyltransferase subunit 2: cysD (AAW51_2029).
- 3'-Phosphoadenylyl sulfate <=> Sulfite. Thioredoxin + 3'-Phosphoadenylyl sulfate <=> Thioredoxin disulfide + Sulfite + Adenosine 3',5'-bisphosphate (R02021, EC 1.8.4.8). Catalysed by phosphoadenosine phosphosulfate reductase: cysH (AAW51_2030).
- Sulfite <=> Hydrogen sulfide. Hydrogen sulfide + 3 NADP+ + 3 H2O <=> Sulfite + 3 NADPH + 3 H+ (R00858, EC 1.8.1.2). Catalysed by sulfite reductase (NADPH) hemoprotein beta-component: cysI (AAW51_2032).
- 2-Oxo-2,3-dihydrofuran-5-acetate <=> 3-Oxoadipate. 2-Oxo-2,3-dihydrofuran-5-acetate + H2O <=> 3-Oxoadipate (R02991, EC 3.1.1.24). Catalysed by 3-oxoadipate enol-lactonase: pcaD (AAW51_1901).
- Thiosulfate <=> Sulfate. Thiosulfate + 5 H2O + 8 Ferricytochrome c <=> 2 Sulfate + 8 Ferrocytochrome c + 10 H+ (R10151). Catalysed by L-cysteine S-thiosulfotransferase: soxA (AAW51_2270); L-cysteine S-thiosulfotransferase: soxX (AAW51_2271); S-sulfosulfanyl-L-cysteine sulfohydrolase: soxB (AAW51_2272); sulfur-oxidizing protein SoxY: soxY (AAW51_2268); sulfur-oxidizing protein SoxZ: soxZ (AAW51_2269).
- Hydrogen sulfide <=> Sulfur. Hydrogen sulfide + 2 Ferricytochrome c <=> Sulfur + 2 Ferrocytochrome c + 2 H+ (R09499, EC 1.8.2.3). Catalysed by sulfide dehydrogenase [flavocytochrome c] flavoprotein chain: AAW51_0345; cytochrome subunit of sulfide dehydrogenase: AAW51_0344.
- Acetaldehyde <=> Acetate. Acetaldehyde + NAD+ + H2O <=> Acetate + NADH + H+ (R00710, EC 1.2.1.3). Catalysed by aldehyde dehydrogenase (NAD+): AAW51_3544.
- Acetaldehyde <=> Acetate. Acetaldehyde + NADP+ + H2O <=> Acetate + NADPH + H+ (R00711, EC 1.2.1.-). Catalysed by aldehyde dehydrogenase: aldB (AAW51_1401).
- Glycolate <=> Glyoxylate. Glycolate + NADP+ <=> Glyoxylate + NADPH + H+ (R00465, EC 1.1.1.79). Catalysed by glyoxylate/hydroxypyruvate/2-ketogluconate reductase: AAW51_2041.
- Glycolate <=> Glyoxylate. Glycolate + Oxygen <=> Glyoxylate + Hydrogen peroxide (R00475, EC 1.1.3.15). Catalysed by glycolate dehydrogenase FAD-linked subunit: glcD (AAW51_5091); glycolate dehydrogenase FAD-binding subunit: glcE (AAW51_5092); glycolate dehydrogenase iron-sulfur subunit: glcF (AAW51_5093).
- Glycolate <=> Glyoxylate. Glycolate + Acceptor <=> Glyoxylate + Reduced acceptor (R00476, EC 1.1.99.14). Catalysed by glycolate dehydrogenase FAD-linked subunit: glcD; glycolate dehydrogenase FAD-binding subunit: glcE; glycolate dehydrogenase iron-sulfur subunit: glcF.
- Succinate <=> Succinyl-CoA. Succinyl-CoA + Acetate <=> Acetyl-CoA + Succinate (R10343, EC 2.8.3.18). Catalysed by succinyl-CoA:acetate CoA-transferase: aarC (AAW51_3529).
- Fumarate + Acetoacetate <=> 4-Fumarylacetoacetate. Acetoacetate + Fumarate <=> 4-Fumarylacetoacetate + H2O (R01364, EC 3.7.1.2). Catalysed by fumarylacetoacetase: AAW51_1008; fumarylacetoacetate (FAA) hydrolase: faaH (AAW51_5083).
- (S)-Malate <=> Glyoxylate. (S)-Malate + CoA <=> Acetyl-CoA + H2O + Glyoxylate (R00472, EC 2.3.3.9). Catalysed by malate synthase: AAW51_0225.
- Pyruvate <=> Phosphoenolpyruvate. ATP + Pyruvate <=> ADP + Phosphoenolpyruvate (R00200, EC 2.7.1.40). Catalysed by pyruvate kinase: AAW51_0934.
- Pyruvate <=> Acetyl-CoA. Pyruvate + CoA + NAD+ <=> Acetyl-CoA + CO2 + NADH + H+ (R00209, EC 1.2.1.104). Catalysed by pyruvate dehydrogenase E1 component: aceE (AAW51_3170); dihydrolipoyl dehydrogenase: AAW51_2275, AAW51_3168; pyruvate dehydrogenase E2 component (dihydrolipoyllysine-residue acetyltransferase): AAW51_3169.
- Succinate semialdehyde <=> Succinate. Succinate semialdehyde + NAD+ + H2O <=> Succinate + NADH + H+ (R00713, EC 1.2.1.16). Catalysed by succinate-semialdehyde dehydrogenase / glutarate-semialdehyde dehydrogenase: gabD.
- Succinate semialdehyde <=> Succinate. Succinate semialdehyde + NADP+ + H2O <=> Succinate + NADPH + H+ (R00714, EC 1.2.1.16, 1.2.1.79). Catalysed by succinate-semialdehyde dehydrogenase / glutarate-semialdehyde dehydrogenase: gabD.
- (S)-3-Hydroxybutanoyl-CoA <=> Acetoacetyl-CoA. (S)-3-Hydroxybutanoyl-CoA + NADP+ <=> Acetoacetyl-CoA + NADPH + H+ (R01976, EC 1.1.1.157). Catalysed by 3-hydroxybutyryl-CoA dehydrogenase: paaH.
- Oxaloacetate <=> Phosphoenolpyruvate. GTP + Oxaloacetate <=> GDP + Phosphoenolpyruvate + CO2 (R00431, EC 4.1.1.32). Catalysed by phosphoenolpyruvate carboxykinase (GTP): AAW51_5465.
- Oxaloacetate <=> Phosphoenolpyruvate. ITP + Oxaloacetate <=> IDP + Phosphoenolpyruvate + CO2 (R00726, EC 4.1.1.32). Catalysed by phosphoenolpyruvate carboxykinase (GTP): AAW51_5465.
- L-Glutamate <=> L-Glutamine. 2 L-Glutamate + NADP+ <=> L-Glutamine + 2-Oxoglutarate + NADPH + H+ (R00114, EC 1.4.1.13). Catalysed by glutamate synthase (NADPH) large chain: gltB; glutamate synthase (NADPH) small chain: gltD.
- L-Glutamate <=> 2-Oxoglutarate. L-Glutamate + NAD+ + H2O <=> 2-Oxoglutarate + Ammonia + NADH + H+ (R00243, EC 1.4.1.3). Catalysed by glutamate dehydrogenase (NAD(P)+): AAW51_3907.
